One subsystem of KBase model GCF_000019845.1, a genome-scale metabolic model of Beijerinckia indica subsp. indica ATCC 9039: 3 reactions and 4 genes.
The model file names no subsystems; reactions are grouped by the subsystem or pathway that their identifiers have in BiGG, VMH, KEGG or MetaCyc, so a group may be only a fragment of its pathway.

reaction | equation | compartment | EC | gene rule | PMID
Sedoheptulose 1,7-bisphosphate D-glyceraldehyde-3-phosphate-lyase | Sedoheptulose 1,7-bisphosphate ⇌ Glycerone-phosphate + D-Erythrose4-phosphate | cytosol | 4.1.2.-, 4.1.2.13 | BIND_RS17615 | -
D-Fructose 6-phosphate:D-glyceraldehyde-3-phosphate glycolaldehyde transferase | D-fructose-6-phosphate + Glyceraldehyde3-phosphate ⇌ D-Xylulose5-phosphate + D-Erythrose4-phosphate | cytosol | 2.2.1.1 | BIND_RS19300 and BIND_RS02340 | -
D-fructose-6-phosphate D-erythrose-4-phosphate-lyase (adding phosphate; acetyl-phosphate-forming) | Phosphate + D-fructose-6-phosphate → H2O + Acetylphosphate + D-Erythrose4-phosphate | cytosol | 4.1.2.22 | BIND_RS11150 | -

Subsystem: Carbon fixation in photosynthetic organisms